One subsystem of Lactobacillus plantarum strain CGMCC 8198 (Tjmoutinho/Lactobacillus), a genome-scale metabolic model of Lactiplantibacillus plantarum: 21 reactions and 27 genes.
The model file names no subsystems; reactions are grouped by the subsystem or pathway that their identifiers have in BiGG, VMH, KEGG or MetaCyc, so a group may be only a fragment of its pathway.

1. ATP:L-aspartate 4-phosphotransferase, EC 2.7.2.4
   ATP + L-Aspartate <=> ADP + 4-Phospho-L-aspartate  (cytosol)
   Genes: (1590_._308_._peg_._1839 or 1590_._308_._peg_._682) or 1590_._308_._peg_._218

2. L-Aspartate-4-semialdehyde:NADP+ oxidoreductase (phosphorylating), EC 1.2.1.11
   NADPH + H+ + 4-Phospho-L-aspartate => NADP + Phosphate + L-Aspartate4-semialdehyde  (cytosol)
   Genes: 1590_._308_._peg_._2116 or 1590_._308_._peg_._2116

3. L-Homoserine:NAD+ oxidoreductase, EC 1.1.1.3
   NAD + L-Homoserine <=> NADH + H+ + L-Aspartate4-semialdehyde  (cytosol)
   Genes: (1590_._308_._peg_._2023 or 1590_._308_._peg_._292) or (1590_._308_._peg_._2023 or 1590_._308_._peg_._292)

4. L-Homoserine:NADP+ oxidoreductase, EC 1.1.1.3
   NADP + L-Homoserine <=> NADPH + H+ + L-Aspartate4-semialdehyde  (cytosol)
   Genes: (1590_._308_._peg_._2023 or 1590_._308_._peg_._292) or (1590_._308_._peg_._2023 or 1590_._308_._peg_._292)

5. ATP:(R)-glycerate 3-phosphotransferase, EC 2.7.1.31
   ATP + Glycerate <=> ADP + H+ + 3-Phosphoglycerate  (cytosol)
   Genes: 1590_._308_._peg_._2740

6. 3-Phospho-D-glycerate:NAD+ 2-oxidoreductase, EC 1.1.1.95
   NAD + 3-Phosphoglycerate <=> NADH + H+ + 3-Phosphonooxypyruvate  (cytosol)
   Genes: 1590_._308_._peg_._2032 or 1590_._308_._peg_._2264

7. 3-Phosphoserine:2-oxoglutarate aminotransferase, EC 2.6.1.52
   2-Oxoglutarate + phosphoserine <=> L-Glutamate + 3-Phosphonooxypyruvate  (cytosol)
   Genes: 1590_._308_._peg_._2033

8. D-Glycerate:NADP+ 2-oxidoreductase, EC 1.1.1.79, 1.1.1.81
   NADP + Glycerate <=> NADPH + H+ + Hydroxypyruvate  (cytosol)
   Genes: 1590_._308_._peg_._425 or 1590_._308_._peg_._425

9. D-Glycerate:NAD+ 2-oxidoreductase, EC 1.1.1.26, 1.1.1.29, 1.1.1.81
   NAD + Glycerate <=> NADH + H+ + Hydroxypyruvate  (cytosol)
   Genes: 1590_._308_._peg_._425 or 1590_._308_._peg_._425 or 1590_._308_._peg_._425

10. ATP:L-homoserine O-phosphotransferase, EC 2.7.1.39
   ATP + L-Homoserine <=> ADP + H+ + O-Phospho-L-homoserine  (cytosol)
   Genes: 1590_._308_._peg_._293

11. O-phospho-L-homoserine phosphate-lyase (adding water;L-threonine-forming), EC 4.2.3.1, 4.2.99.2
   H2O + O-Phospho-L-homoserine => Phosphate + L-Threonine  (cytosol)
   Genes: 1590_._308_._peg_._2236

12. L-Arginine:glycine amidinotransferase, EC 2.1.4.1
   Glycine + L-Arginine <=> Ornithine + Glycocyamine  (cytosol)
   Genes: 1590_._308_._peg_._2138

13. rxn12191, EC 1.1.1.-, 1.1.1.1
   NADP + Choline <=> NADPH + H+ + Betaine aldehyde  (cytosol)
   Genes: 1590_._308_._peg_._1214 or 1590_._308_._peg_._2362 or 1590_._308_._peg_._2572 or 1590_._308_._peg_._2955

14. choline dehydrogenase, EC 1.1.1.1
   NAD + Choline <=> NADH + H+ + Betaine aldehyde  (cytosol)
   Genes: 1590_._308_._peg_._1214 or 1590_._308_._peg_._2362 or 1590_._308_._peg_._2572 or 1590_._308_._peg_._2955

15. L-cystathionine cysteine-lyase (deaminating; 2-oxobutanoate-forming), EC 4.4.1.1
   H2O + Cystathionine => NH3 + L-Cysteine + 2-Oxobutyrate  (cytosol)
   Genes: 1590_._308_._peg_._2071

16. L-serine hydro-lyase (adding hydrogen sulfide, L-cysteine-forming), EC 4.2.1.22
   L-Serine + H+ + H2S <=> H2O + L-Cysteine  (cytosol)
   Genes: 1590_._308_._peg_._2072

17. D-serine ammonia-lyase, EC 4.3.1.18
   D-Serine => NH3 + Pyruvate  (cytosol)
   Genes: 1590_._308_._peg_._2252

18. L-serine ammonia-lyase, EC 4.2.1.13, 4.3.1.17, 4.3.1.19
   L-Serine => NH3 + Pyruvate  (cytosol)
   Genes: 1590_._308_._peg_._77 and 1590_._308_._peg_._78

19. 5,10-Methylenetetrahydrofolate:glycine hydroxymethyltransferase, EC 2.1.2.1
   H2O + Glycine + 5-10-Methylenetetrahydrofolate <=> L-Serine + Tetrahydrofolate  (cytosol)
   Genes: 1590_._308_._peg_._1896

20. L-serine hydro-lyase [adding 1-C-(indol-3-yl)glycerol 3-phosphate; L-tryptophan and glyceraldehyde-3-phosphate-forming], EC 4.2.1.20
   L-Serine + Indoleglycerol phosphate => H2O + L-Tryptophan + Glyceraldehyde3-phosphate  (cytosol)
   Genes: 1590_._308_._peg_._1206 and 1590_._308_._peg_._1207

21. S-aminomethyldihydrolipoylprotein:(6S)-tetrahydrofolate aminomethyltransferase (ammonia-forming), EC 2.1.2.10
   Tetrahydrofolate + S-Aminomethyldihydrolipoylprotein => NH3 + 5-10-Methylenetetrahydrofolate + Dihydrolipolprotein  (cytosol)
   Genes: 1590_._308_._peg_._2202

Subsystem: Glycine, serine and threonine metabolism